EMBL GEMs Bacillus mycoides ATCC 6462: Fatty acid activation
Organism: Bacillus mycoides ATCC 6462
3 reactions and 4 genes.
The model file names no subsystems; reactions are grouped by the subsystem or pathway that their identifiers have in BiGG, VMH, KEGG or MetaCyc, so a group may be only a fragment of its pathway.

reaction | equation | compartment | EC | gene rule | PMID
FACOAL160: Fatty acid  CoA ligase  hexadecanoate | ATP + CoA + Hexadecanoate (n-C16:0) → AMP + Palmitoyl-CoA (n-C16:0CoA) + Diphosphate | cytosol | 6.2.1.3 | WP_002184881.1 or WP_002185169.1 or WP_003187845.1 or WP_033733810.1 | -
FACOAL161: Fatty acid  CoA ligase  hexadecenoate | ATP + CoA + Hexadecenoate (n-C16:1) → AMP + Hexadecenoyl-CoA (n-C16:1CoA) + Diphosphate | cytosol | - | WP_002184881.1 or WP_002185169.1 or WP_003187845.1 or WP_033733810.1 | -
FACOAL181: Fatty acid  CoA ligase  octadecenoate | ATP + CoA + Octadecenoate (n-C18:1) → AMP + Octadecenoyl-CoA (n-C18:1CoA) + Diphosphate | cytosol | - | WP_002184881.1 or WP_002185169.1 or WP_003187845.1 or WP_033733810.1 | -